Path2Models BMID000000142708: genome-scale metabolic model of Oligotropha carboxidovorans (strain ATCC 49405 / DSM 1227 / OM5)
Generated automatically from KEGG and MetaCyc with the SuBliMinaL Toolbox for the Path2Models project (PMID 24180668). The file also holds 1878 placeholder transport steps without genes, one for each metabolite, which are not listed.

The model has 1891 reactions, 3693 metabolites and 1453 genes. Metabolites by compartment: intracellular 1830, extracellular 1830, biomass 33.
The model assigns no subsystems; reactions are grouped by the KEGG pathway of their KEGG reaction, so a group may be only a fragment of its pathway. Arrows are two-way because the pipeline did not curate directions.

Subsystems (reactions, genes):
- Reactions with no subsystem: 780, 527
- Purine metabolism: 79, 96
- Pyrimidine metabolism: 56, 59
- Arginine and proline metabolism: 45, 54
- Fatty acid biosynthesis: 44, 26
- Pyruvate metabolism: 43, 63
- Glyoxylate and dicarboxylate metabolism: 42, 80
- Glycolysis / Gluconeogenesis: 40, 60
- Cysteine and methionine metabolism: 38, 51
- Methane metabolism: 36, 74
- Carbon fixation pathways in prokaryotes: 35, 79
- Glycine, serine and threonine metabolism: 33, 48
- Phenylalanine, tyrosine and tryptophan biosynthesis: 31, 35
- Fatty acid degradation: 29, 26
- Butanoate metabolism: 28, 47
- Alanine, aspartate and glutamate metabolism: 28, 40
- Folate biosynthesis: 28, 24
- Tyrosine metabolism: 27, 18
- Aminoacyl-tRNA biosynthesis: 27, 54
- Citrate cycle (TCA cycle): 26, 39
- One carbon pool by folate: 26, 23
- Amino sugar and nucleotide sugar metabolism: 25, 31
- Carbon fixation in photosynthetic organisms: 24, 52
- Propanoate metabolism: 24, 37
- Valine, leucine and isoleucine biosynthesis: 24, 27
- Porphyrin and chlorophyll metabolism: 22, 32
- Pentose phosphate pathway: 21, 37
- Valine, leucine and isoleucine degradation: 21, 25
- Tryptophan metabolism: 20, 23
- Fatty acid elongation: 20, 15
- Nicotinate and nicotinamide metabolism: 20, 26
- Starch and sucrose metabolism: 19, 26
- Nitrogen metabolism: 19, 31
- Glycerophospholipid metabolism: 19, 25
- Pantothenate and CoA biosynthesis: 19, 36
- Histidine metabolism: 19, 25
- Lipopolysaccharide biosynthesis: 19, 24
- Glutathione metabolism: 18, 37
- Ubiquinone and other terpenoid-quinone biosynthesis: 18, 15
- Lysine biosynthesis: 18, 29
- Phenylalanine metabolism: 17, 17
- Terpenoid backbone biosynthesis: 16, 25
- Biotin metabolism: 16, 20
- Vitamin B6 metabolism: 15, 11
- Fructose and mannose metabolism: 14, 17
- Sulfur metabolism: 14, 23
- Peptidoglycan biosynthesis: 14, 20
- Lysine degradation: 12, 17
- Thiamine metabolism: 12, 18
- Biosynthesis of unsaturated fatty acids: 11, 19
- Benzoate degradation: 11, 20
- Selenocompound metabolism: 11, 17
- beta-Alanine metabolism: 10, 14
- Riboflavin metabolism: 10, 10
- alpha-Linolenic acid metabolism: 10, 7
- Streptomycin biosynthesis: 8, 17
- Inositol phosphate metabolism: 7, 13
- Geraniol degradation: 7, 2
- Chlorocyclohexane and chlorobenzene degradation: 7, 8
- Taurine and hypotaurine metabolism: 7, 19
- Styrene degradation: 7, 13
- Galactose metabolism: 6, 7
- D-Glutamine and D-glutamate metabolism: 6, 17
- Cyanoamino acid metabolism: 6, 12
- Glycerolipid metabolism: 6, 9
- Toluene degradation: 6, 7
- Steroid degradation: 6, 0
- C5-Branched dibasic acid metabolism: 5, 13
- Xylene degradation: 5, 3
- Sesquiterpenoid and triterpenoid biosynthesis: 5, 5
- Polyketide sugar unit biosynthesis: 4, 10
- Lipoic acid metabolism: 4, 2
- Carotenoid biosynthesis: 4, 5
- Pentose and glucuronate interconversions: 3, 10
- Ascorbate and aldarate metabolism: 3, 5
- Synthesis and degradation of ketone bodies: 3, 8
- Glucosinolate biosynthesis: 3, 4
- Isoquinoline alkaloid biosynthesis: 3, 3
- Dioxin degradation: 3, 2
- Tropane, piperidine and pyridine alkaloid biosynthesis: 3, 6
- Chloroalkane and chloroalkene degradation: 3, 7
- Phosphonate and phosphinate metabolism: 3, 3
- D-Arginine and D-ornithine metabolism: 3, 1
- D-Alanine metabolism: 3, 6
- Steroid biosynthesis: 3, 3
- Aminobenzoate degradation: 2, 7
- Novobiocin biosynthesis: 2, 4
- Caprolactam degradation: 2, 3
- Fluorobenzoate degradation: 2, 2
- Naphthalene degradation: 2, 3
- Limonene and pinene degradation: 2, 1
- Primary bile acid biosynthesis: 2, 2
- Retinol metabolism: 2, 3
- Benzoxazinoid biosynthesis: 1, 3
- Butirosin and neomycin biosynthesis: 1, 1
- Biosynthesis of vancomycin group antibiotics: 1, 2
- Tetracycline biosynthesis: 1, 4
- Aflatoxin biosynthesis: 1, 4
- Nitrotoluene degradation: 1, 4
- Ether lipid metabolism: 1, 1
- Arachidonic acid metabolism: 1, 10
- Zeatin biosynthesis: 1, 1
- N-Glycan biosynthesis: 1, 1
- Biosynthesis of siderophore group nonribosomal peptides: 1, 1
- Biosynthesis of ansamycins: 1, 3
- Polycyclic aromatic hydrocarbon degradation: 1, 0
- Atrazine degradation: 1, 2

Biomass reaction BIOMASS_REACTION: glycine + L-tyrosine zwitterion + L-aspartate(1-) + L-lysinium(1+) + L-threonine zwitterion + L-isoleucine zwitterion + L-leucine zwitterion + L-valine zwitterion + L-argininium(1+) + L-asparagine zwitterion + glutamate(1-) + L-glutamine zwitterion + L-proline + L-histidine zwitterion + L-alanine zwitterion + L-serine + L-cysteine zwitterion + L-methionine zwitterion + L-phenylalanine + L-tryptophan zwitterion + AMP + GMP(3-) + CMP + UMP(2-) + dAMP + dGMP(2-) + dCMP(2-) + dTMP + glycogen + ATP => ADP + phosphate + biomass